One subsystem of AGORA2 Escherichia coli 93 0056, a genome-scale metabolic model of Escherichia coli 93 0056, version 2.01: 4 reactions and 8 genes.

1. geranyl-diphosphate diphosphate-lyase [(3R)-linalool-forming]
   Geranyl diphosphate + Water <-> (3R)-Linalool + Diphosphate  (cytosol)
   Genes: EC930056_RS18720 or WP_000424181.1

2. geranial:NAD+ oxidoreductase
   Water + Nicotinamide adenine dinucleotide + trans-Citral <-> Geranic acid + 2 proton + Nicotinamide adenine dinucleotide - reduced  (cytosol)
   Genes: EC930056_RS04790 or WP_000799956.1

3. 3-hydroxy-5-methylhex-4-enoyl-CoA:NAD+ oxidoreductase
   3-Hydroxy-5-methylhex-4-enoyl-CoA + Nicotinamide adenine dinucleotide <-> 5-Methyl-3-oxo-4-hexenoyl-CoA + proton + Nicotinamide adenine dinucleotide - reduced  (cytosol)
   Genes: EC930056_RS02425 or EC930056_RS09875

4. 3-hydroxy-3-(4-methylpent-3-en-1-yl)glutaryl-CoA acetate-lyase
   3-Hydroxy-3-(4-methylpent-3-en-1-yl)glutaryl-CoA <-> 7-Methyl-3-oxo-6-octenoyl-CoA + Acetate  (cytosol)
   Genes: WP_000224714.1 or EC930056_RS05685

Genes: EC930056_RS18720, WP_000424181.1, EC930056_RS04790, WP_000799956.1, EC930056_RS02425, EC930056_RS09875, WP_000224714.1, EC930056_RS05685

Subsystem: Geraniol degradation